Plant polysaccharide degradation in Alistipes timonensis JC136
Subsystem of AGORA2 Alistipes timonensis JC136, a genome-scale metabolic model of Alistipes timonensis JC136, version 2.01. It holds 3 reactions and 8 genes.

1. a-galactosidase (melibiose), EC 3.2.1.22
   H2O + Melibiose → D-Galactose + D-glucose  (cytosol)
   Genes: BLU78_RS07405 or BLU78_RS12055 or BLU78_RS07400 or BLU78_RS03025 or BLU78_RS03090 or BLU78_RS06340 or BLU78_RS00555 or BLU78_RS03030

2. a-galactosidase (stachyose), EC 3.2.1.22
   H2O + Stachyose ⇌ D-Galactose + Raffinose  (cytosol)
   Genes: BLU78_RS07400 or BLU78_RS03025 or BLU78_RS03090 or BLU78_RS07405 or BLU78_RS12055 or BLU78_RS06340 or BLU78_RS03030 or BLU78_RS00555

3. Raffinose galactohydrolase, EC 3.2.1.22
   H2O + Raffinose → D-Galactose + Sucrose  (cytosol)
   Genes: BLU78_RS06340 or BLU78_RS00555 or BLU78_RS03030 or BLU78_RS07405 or BLU78_RS12055 or BLU78_RS07400 or BLU78_RS03090 or BLU78_RS03025

Genes: BLU78_RS07405, BLU78_RS12055, BLU78_RS07400, BLU78_RS03025, BLU78_RS03090, BLU78_RS06340, BLU78_RS00555, BLU78_RS03030